251226_iABA974_updated_ETC (AzizBenA/iABA974_SoF1_GEM): Amino acids and related molecules
Organism: an organism or community that the file does not name
8 reactions and 5 genes.
The model file names no subsystems; reactions are grouped by the subsystem or pathway that their identifiers have in BiGG, VMH, KEGG or MetaCyc, so a group may be only a fragment of its pathway.

1. 3 hydroxyisobutyrate dehydrogenase (HIBD)
   3-Hydroxy-2-methylpropanoate + NAD+ => 2-Methyl-3-oxopropanoate + H+ + NADH  (cytosol)
   Genes: AAFOLC_02330

2. Imidazoleglycerol phosphate dehydratase (IGPDH_1), EC 4.2.1.19
   D-erythro-1-(Imidazol-4-yl)glycerol 3-phosphate => H2O + 3-(Imidazol-4-yl)-2-oxopropyl phosphate  (cytosol)
   Genes: AAFOLC_03675

3. Histidinol phosphate transaminase (HSTPTr), EC 2.6.1.9
   L-Glutamate + 3-(Imidazol-4-yl)-2-oxopropyl phosphate <=> 2-Oxoglutarate + L-Histidinol phosphate  (cytosol)
   Genes: AAFOLC_03665 or AAFOLC_05145

4. L methionine R oxide reductase  trdrd (METSR_R1)
   L methionine R oxide + Reduced thioredoxin => H2O + L-Methionine + Oxidized thioredoxin  (cytosol)

5. L methionine S oxide reductase  trdrd (METSR_S1), EC 1.8.4.13, 1.8.4.14
   L Methionine S oxide + Reduced thioredoxin => H2O + L-Methionine + Oxidized thioredoxin  (cytosol)

6. Ornithine carbamoyltransferase (OCBT_1), EC 2.1.3.3
   Carbamoyl phosphate + L Ornithine <=> L-Citrulline + H+ + Phosphate  (cytosol)
   Genes: AAFOLC_05210

7. Sulfinoalanine decarboxylase (SALADC2), EC 4.1.1.15, 4.1.1.29
   L-Cysteate + H+ => CO2 + Taurine  (cytosol)

8. 2 keto 4 methylthiobutyrate transamination (UNK5)
   2-keto-4-methylthiobutyrate + L-Aspartate => L-Methionine + Oxaloacetate  (cytosol)